Glycine, serine and threonine metabolism - Lactococcus lactis subsp. cremoris NZ9000
KEGG pathway lln00260
Organism: Lactococcus lactis subsp. cremoris NZ9000 (Prokaryotes > Bacteria > Bacilli > Lactococcus)
Genes are placed on KEGG's reference pathway by orthology. The organism may not use every step.
Class: Metabolism > Amino acid metabolism

Threonine biosynthesis, aspartate => homoserine => threonine (module M00018, complete in this genome)
1) L-Aspartate => 4-Phospho-L-aspartate. ATP + L-Aspartate <=> ADP + 4-Phospho-L-aspartate (R00480, EC 2.7.2.4). Catalysed by aspartate kinase: LLNZ_09370.
2) 4-Phospho-L-aspartate => L-Aspartate 4-semialdehyde. L-Aspartate 4-semialdehyde + Orthophosphate + NADP+ <=> 4-Phospho-L-aspartate + NADPH + H+ (R02291, EC 1.2.1.11). Catalysed by aspartate-semialdehyde dehydrogenase: LLNZ_04480.
3) L-Aspartate 4-semialdehyde <=> L-Homoserine. L-Homoserine + NAD+ <=> L-Aspartate 4-semialdehyde + NADH + H+ (R01773, EC 1.1.1.3). Catalysed by homoserine dehydrogenase: LLNZ_06890. Alternatively: L-Homoserine + NADP+ <=> L-Aspartate 4-semialdehyde + NADPH + H+ (R01775, EC 1.1.1.3). Catalysed by homoserine dehydrogenase: LLNZ_06890.
4) L-Homoserine => O-Phospho-L-homoserine. ATP + L-Homoserine <=> ADP + O-Phospho-L-homoserine (R01771, EC 2.7.1.39). Catalysed by homoserine kinase: LLNZ_06885.
5) O-Phospho-L-homoserine => L-Threonine. O-Phospho-L-homoserine + H2O <=> L-Threonine + Orthophosphate (R01466, EC 4.2.3.1). Catalysed by threonine synthase: LLNZ_12330.

Serine biosynthesis, glycerate-3P => serine (module M00020, complete in this genome)
1) 3-Phospho-D-glycerate <=> 3-Phosphonooxypyruvate. 3-Phospho-D-glycerate + NAD+ <=> 3-Phosphonooxypyruvate + NADH + H+ (R01513, EC 1.1.1.95). Catalysed by D-3-phosphoglycerate dehydrogenase / 2-oxoglutarate reductase: LLNZ_02905.
2) 3-Phosphonooxypyruvate <=> O-Phospho-L-serine. O-Phospho-L-serine + 2-Oxoglutarate <=> 3-Phosphonooxypyruvate + L-Glutamate (R04173, EC 2.6.1.52). Catalysed by phosphoserine aminotransferase: LLNZ_02900.
3) O-Phospho-L-serine => L-Serine. O-Phospho-L-serine + H2O <=> L-Serine + Orthophosphate (R00582, EC 3.1.3.3). Catalysed by phosphoserine phosphatase: LLNZ_02910.

Further reactions
* Glycine <=> L-Serine. 5,10-Methylenetetrahydrofolate + Glycine + H2O <=> Tetrahydrofolate + L-Serine (R00945, EC 2.1.2.1). Catalysed by glycine hydroxymethyltransferase: glyA (LLNZ_02890).
* L-Serine => Pyruvate. L-Serine <=> Pyruvate + Ammonia (R00220, EC 4.3.1.17, 4.3.1.19). Catalysed by L-serine dehydratase: LLNZ_08945, LLNZ_08950; threonine dehydratase: LLNZ_06585.
* Dihydrolipoylprotein => Lipoylprotein. Dihydrolipoylprotein + NAD+ <=> Lipoylprotein + NADH + H+ (R03815, EC 1.8.1.4). Catalysed by dihydrolipoyl dehydrogenase: LLNZ_00350.
* L-Threonine => 2-Oxobutanoate. L-Threonine <=> 2-Oxobutanoate + Ammonia (R00996, EC 4.3.1.19). Catalysed by threonine dehydratase: LLNZ_06585.
* L-Serine => L-Tryptophan. L-Serine + Indoleglycerol phosphate <=> L-Tryptophan + D-Glyceraldehyde 3-phosphate + H2O (R02722, EC 4.2.1.20). Catalysed by tryptophan synthase alpha chain: trpA (LLNZ_05375); tryptophan synthase beta chain: LLNZ_05370.
* 2-Phospho-D-glycerate <=> 3-Phospho-D-glycerate (R01518, EC 5.4.2.11). Catalysed by 2,3-bisphosphoglycerate-dependent phosphoglycerate mutase: gpmA (LLNZ_01860), LLNZ_09755.

Modules complete in this genome
* Serine biosynthesis, glycerate-3P => serine (M00020)
* Threonine biosynthesis, aspartate => homoserine => threonine (M00018)
